One subsystem of Gut microbiome atlas model msp_0331, a genome-scale metabolic model of Oscillibacter sp. KLE 1728 & KLE 1745 & sp. PEA192 / Oscillospiraceae VE202-24 (metagenomic species pangenome msp_0331): 13 reactions.
The model file names no subsystems; reactions are grouped by the subsystem or pathway that their identifiers have in BiGG, VMH, KEGG or MetaCyc, so a group may be only a fragment of its pathway.

reaction | equation | compartment | EC | gene rule | PMID
alpha,alpha-Trehalose glucohydrolase | H2O + TRHL → 2 D-Glucose | cytosol | 3.2.1.28 | - | -
Amylomaltase (maltotriose) | Maltose + Amylotriose ⇌ D-Glucose + Maltotetraose | cytosol | 2.4.1.25 | - | -
Amylomaltase (maltotetraose) | Maltose + Maltotetraose ⇌ D-Glucose + Maltopentaose | cytosol | 2.4.1.25 | - | -
Amylomaltase (maltopentaose) | Maltose + Maltopentaose ⇌ D-Glucose + Maltohexaose | cytosol | 2.4.1.25 | - | -
beta-D-Glucoside glucohydrolase | H2O + CELB → 2 beta-D-Glucose | cytosol | 3.2.1.21 | - | -
1,4-beta-D-Glucan glucohydrolase | H2O + CELB → 2 D-Glucose | cytosol | 3.2.1.74, 3.2.1.21 | - | -
beta-D-Glucose 1-phosphate 1,6-phosphomutase | beta-D-Glucose 1-phosphate ⇌ beta-D-Glucose 6-phosphate | cytosol | 5.4.2.6 | - | -
1,4-alpha-D-Glucan:orthophosphate alpha-D-glucosyltransferase | Phosphate + H+ + Starch ⇌ Glucose-1-phosphate + Amylose | cytosol | 2.4.1.1 | - | -
ATP:alpha-D-glucose-1-phosphate adenyltransferase | ATP + Glucose-1-phosphate ⇌ PPi + ADPglucose | cytosol | 2.7.7.27 | - | -
Cyclomaltodextrin dextrin-hydrolase (decyclizing) | H2O + Cyclomaltodextrin → Maltodextrin | cytosol | 3.2.1.54 | - | -
D-Glucoside glucohydrolase | H2O + D-Glucoside → D-Glucose + ROH | cytosol | 3.2.1.21 | - | -
1,4-alpha-D-Glucan maltohydrolase | Starch → 4 D-Glucose + Maltose | cytosol | 3.2.1.2 | - | -
alpha-D-Glucoside glucohydrolase | H2O + Maltose → 2 D-Glucose | cytosol | 3.2.1.20 | - | -

Subsystem: Starch and sucrose metabolism